One subsystem of NT5020 (franciscozorrilla/melanie_screen_GEMs), a genome-scale metabolic model of an organism or community that the file does not name: 3 reactions and 3 genes.
The model file names no subsystems; reactions are grouped by the subsystem or pathway that their identifiers have in BiGG, VMH, KEGG or MetaCyc, so a group may be only a fragment of its pathway.

reaction | equation | compartment | EC | gene rule | PMID
ACP1 FMN | FMN + H2O → Phosphate + Riboflavin | cytosol | 3.1.3.2 | NC_014370_1_1083 | -
GTP cyclohydrolase II | GTP + 3 H2O → Formate + 2 H+ + Diphosphate + 2 5 Diamino 6 hydroxy 4 5 phosphoribosylamino pyrimidine | cytosol | - | NC_014370_1_413 | -
Diaminohydroxyphosphoribosylaminopyrimidine deaminase | H+ + H2O + 2 5 Diamino 6 hydroxy 4 5 phosphoribosylamino pyrimidine → 5-Amino-6-(5'-phosphoribosylamino)uracil + Ammonium | cytosol | - | NC_014370_1_1305 | -

Genes: NC_014370_1_1083, NC_014370_1_1305, NC_014370_1_413

Subsystem: Riboflavin metabolism